A KEGG organism pathway
Organism: Usitatibacter palustris (Prokaryotes > Bacteria > Betaproteobacteria > Usitatibacter) (part 7 of 8)
Derived from the reference map by orthology, which does not show that the pathway is active here.

Further reactions:
  Deoxyadenosine <=> Adenine. Deoxyadenosine + Orthophosphate <=> Adenine + 2-Deoxy-D-ribose 1-phosphate (R02557, EC 2.4.2.1). Catalysed by purine-nucleoside phosphorylase: punA.
  ATP <=> dATP. ATP + Formate <=> dATP + CO2 + H2O (R11634, EC 1.1.98.6). Catalysed by ribonucleoside-triphosphate reductase (formate): nrdD.
  L-Methionine <=> L-Methionine S-oxide. L-Methionine + Thioredoxin disulfide + H2O <=> L-Methionine S-oxide + Thioredoxin (R02025, EC 1.8.4.14). Catalysed by L-methionine (R)-S-oxide reductase: msrC (DSM104440_00742), DSM104440_01362.
  S-Methyl-5-thio-D-ribulose 1-phosphate <=> S-Methyl-1-thio-D-xylulose 5-phosphate (R12718, EC 5.3.3.23). Catalysed by S-methyl-5-thioribulose 1-phosphate isomerase: rlp (DSM104440_00833).
  S-Methyl-1-thio-D-xylulose 5-phosphate <=> 1-Deoxy-D-xylulose 5-phosphate. S-Methyl-1-thio-D-xylulose 5-phosphate + Glutathione <=> 1-Deoxy-D-xylulose 5-phosphate + S-(Methylsulfanyl)glutathione (R12946, EC 2.8.4.6). Catalysed by S-methyl-1-thioxylulose 5-phosphate methylthiotransferase: cupin (DSM104440_00832).
  Cob(I)yrinate a,c diamide <=> Adenosyl cobyrinate a,c diamide. Cob(I)yrinate a,c diamide + ATP <=> Adenosyl cobyrinate a,c diamide + Triphosphate (R05220, EC 2.5.1.17). Catalysed by cob(I)alamin adenosyltransferase: cobO.
  Hypoxanthine <=> Deoxyinosine. Deoxyinosine + Orthophosphate <=> Hypoxanthine + 2-Deoxy-D-ribose 1-phosphate (R02748, EC 2.4.2.1). Catalysed by purine-nucleoside phosphorylase: punA.
  IMP <=> Hypoxanthine. IMP + Diphosphate <=> Hypoxanthine + 5-Phospho-alpha-D-ribose 1-diphosphate (R01132, EC 2.4.2.8). Catalysed by hypoxanthine phosphoribosyltransferase: hpt.
  Dimethylallyl diphosphate <=> tRNA containing 6-isopentenyladenosine. Dimethylallyl diphosphate + tRNA adenine <=> Diphosphate + tRNA containing 6-isopentenyladenosine (R01122, EC 2.5.1.75). Catalysed by tRNA dimethylallyltransferase: miaA (DSM104440_02812).
  2-Oxobutanoate <=> Propanoyl-CoA. 2 Oxidized ferredoxin + 2-Oxobutanoate + CoA <=> 2 Reduced ferredoxin + Propanoyl-CoA + CO2 + 2 H+ (R01199, EC 1.2.7.1). Catalysed by pyruvate ferredoxin oxidoreductase alpha subunit: porA; pyruvate ferredoxin oxidoreductase beta subunit: DSM104440_00992; pyruvate ferredoxin oxidoreductase gamma subunit: padE.
  alpha-D-Glucose <=> D-Fructose (R00878, EC 5.3.1.5). Catalysed by xylose isomerase: xylA_1 (DSM104440_02051), xylA_2 (DSM104440_02052).
  D-Fructose <=> D-Fructose 6-phosphate. ATP + D-Fructose <=> ADP + D-Fructose 6-phosphate (R00760, EC 2.7.1.4). Catalysed by fructokinase: mak (DSM104440_02636).
  D-Fructose 1-phosphate <=> Glycerone phosphate. D-Fructose 1-phosphate <=> Glycerone phosphate + D-Glyceraldehyde (R02568, EC 4.1.2.13). Catalysed by fructose-bisphosphate aldolase, class II: cbbA.
  D-Mannose <=> D-Mannose 6-phosphate. Protein N(pi)-phospho-L-histidine + D-Mannose <=> Protein histidine + D-Mannose 6-phosphate (R02630, EC 2.7.1.191). Catalysed by mannose PTS system EIIA component: DSM104440_03656.
  beta-D-Glucose <=> beta-D-Glucose 6-phosphate. ATP + beta-D-Glucose <=> ADP + beta-D-Glucose 6-phosphate (R01600, EC 2.7.1.2). Catalysed by glucokinase: glk.
  CTP <=> CMP. CTP + H2O <=> CMP + Diphosphate (R00515, EC 3.6.1.-). Catalysed by nucleoside triphosphate pyrophosphatase: yhdE (DSM104440_00157).
  CMP <=> Cytidine. CMP + H2O <=> Cytidine + Orthophosphate (R00511, EC 3.1.3.5). Catalysed by 5'-nucleotidase: yhcR; 5'/3'-nucleotidase: surE.
  Cytidine <=> Uridine. Cytidine + H2O <=> Uridine + Ammonia (R01878, EC 3.5.4.5). Catalysed by cytidine deaminase: cdd (DSM104440_02100).
  CDP <=> CMP. ATP + CMP <=> ADP + CDP (R00512, EC 2.7.4.25). Catalysed by CMP/dCMP kinase: cmk (DSM104440_02365).
  dCTP <=> dUTP. dCTP + H2O <=> dUTP + Ammonia (R02325, EC 3.5.4.13). Catalysed by dCTP deaminase: dcd (DSM104440_01316).
  dUDP <=> dUMP. ATP + dUMP <=> ADP + dUDP (R02098, EC 2.7.4.9). Catalysed by dTMP kinase: tmk.
  dUTP <=> UTP. UTP + Formate <=> dUTP + CO2 + H2O (R11635, EC 1.1.98.6). Catalysed by ribonucleoside-triphosphate reductase (formate): nrdD.
  CTP <=> dCTP. CTP + Formate <=> dCTP + CO2 + H2O (R11636, EC 1.1.98.6). Catalysed by ribonucleoside-triphosphate reductase (formate): nrdD.
  D-Lysine <=> 6-Amino-2-oxohexanoate. D-Lysine + 2-Oxo acid <=> 6-Amino-2-oxohexanoate + D-Amino acid (R02851, EC 2.6.1.21). Catalysed by D-alanine transaminase: dat.
  L-Serine <=> 5,10-Methylenetetrahydromethanopterin. L-Serine + 5,6,7,8-Tetrahydromethanopterin <=> 5,10-Methylenetetrahydromethanopterin + Glycine + H2O (R09099, EC 2.1.2.1). Catalysed by glycine hydroxymethyltransferase: glyA_1, glyA_2.
  N-Acetyl-D-glucosamine <=> N-Acetyl-alpha-D-glucosamine 1-phosphate. N-Acetyl-D-glucosamine + ATP <=> N-Acetyl-alpha-D-glucosamine 1-phosphate + ADP (R08968, EC 2.7.1.162, 2.7.1.-). Catalysed by N-acetylmuramate 1-kinase: amgK.
  Chitobiose <=> N-Acetyl-D-glucosamine. Chitobiose + H2O <=> 2 N-Acetyl-D-glucosamine (R00022, EC 3.2.1.52). Catalysed by beta-N-acetylhexosaminidase: nagZ (DSM104440_02117); hexosaminidase: DSM104440_03576.
  Uroporphyrinogen I <=> Coproporphyrinogen I. Uroporphyrinogen I <=> Coproporphyrinogen I + 4 CO2 (R04972, EC 4.1.1.37). Catalysed by uroporphyrinogen decarboxylase: hemE.
  Heme <=> Heme O. Heme + H2O + trans,trans-Farnesyl diphosphate <=> Heme O + Diphosphate (R07411, EC 2.5.1.141). Catalysed by heme o synthase: ctaB_1 (DSM104440_00410), ctaB_2 (DSM104440_01049).
  Heme O <=> Heme A. Heme O + H2O + 2 Acceptor <=> Heme A + 2 Reduced acceptor (R07412, EC 1.17.99.9). Catalysed by heme a synthase: ctaA (DSM104440_01119).
  Hydroxyproline <=> L-1-Pyrroline-3-hydroxy-5-carboxylate. Hydroxyproline + NAD+ <=> L-1-Pyrroline-3-hydroxy-5-carboxylate + NADH + H+ (R03291, EC 1.5.1.2). Catalysed by pyrroline-5-carboxylate reductase: proC.
  Hydroxyproline <=> L-1-Pyrroline-3-hydroxy-5-carboxylate. Hydroxyproline + NADP+ <=> L-1-Pyrroline-3-hydroxy-5-carboxylate + NADPH + H+ (R03293, EC 1.5.1.2). Catalysed by pyrroline-5-carboxylate reductase: proC.
  alpha-D-Ribose 1-phosphate <=> D-Ribose 5-phosphate (R01057, EC 5.4.2.2). Catalysed by phosphomannomutase / phosphoglucomutase: algC.
  UMP <=> UTP. UTP + H2O <=> UMP + Diphosphate (R00662, EC 3.6.1.-). Catalysed by nucleoside triphosphate pyrophosphatase: yhdE.
  UMP <=> Uridine. UMP + H2O <=> Uridine + Orthophosphate (R00963, EC 3.1.3.5). Catalysed by 5'-nucleotidase: yhcR; 5'/3'-nucleotidase: surE.
  UMP <=> Uracil. UMP + Diphosphate <=> Uracil + 5-Phospho-alpha-D-ribose 1-diphosphate (R00966, EC 2.4.2.9). Catalysed by uracil phosphoribosyltransferase: upp (DSM104440_02109); pyrimidine operon attenuation protein / uracil phosphoribosyltransferase: pyrR (DSM104440_03714).
  Thiamin diphosphate <=> Thiamin monophosphate. Thiamin diphosphate + H2O <=> Thiamin monophosphate + Orthophosphate (R00615, EC 3.6.1.-). Catalysed by ribosome biogenesis GTPase / thiamine phosphate phosphatase: rsgA.
  Thiamin diphosphate <=> Thiamin triphosphate. Thiamin diphosphate + ADP <=> Thiamin triphosphate + AMP (R11319, EC 2.7.4.3). Catalysed by adenylate kinase: adk.
  1-Phosphatidyl-D-myo-inositol <=> Inositol 1-phosphate. 1-Phosphatidyl-D-myo-inositol + H2O <=> Inositol 1-phosphate + 1,2-Diacyl-sn-glycerol (R03332, EC 4.6.1.13). Catalysed by 1-phosphatidylinositol phosphodiesterase: DSM104440_01437.
  Inositol 1-phosphate <=> myo-Inositol. Inositol 1-phosphate + H2O <=> myo-Inositol + Orthophosphate (R01185, EC 3.1.3.25). Catalysed by myo-inositol-1(or 4)-monophosphatase: suhB.
  2-Polyprenyl-6-methoxyphenol <=> 2-Polyprenyl-6-methoxy-1,4-benzoquinone. 2-Polyprenyl-6-methoxyphenol + Oxygen <=> 2-Polyprenyl-6-methoxy-1,4-benzoquinone + H2O (R08773, EC 1.14.13.-). Catalysed by 2-octaprenyl-6-methoxyphenol hydroxylase: ubiH.
  2-Polyprenyl-6-methoxy-1,4-benzoquinone <=> 2-Polyprenyl-3-methyl-6-methoxy-1,4-benzoquinone. 2-Polyprenyl-6-methoxy-1,4-benzoquinone + S-Adenosyl-L-methionine <=> 2-Polyprenyl-3-methyl-6-methoxy-1,4-benzoquinone + S-Adenosyl-L-homocysteine (R08774). Catalysed by demethylmenaquinone methyltransferase / 2-methoxy-6-polyprenyl-1,4-benzoquinol methylase: DSM104440_01402, ubiE.
  2-Polyprenyl-3-methyl-6-methoxy-1,4-benzoquinone <=> 2-Polyprenyl-3-methyl-5-hydroxy-6-methoxy-1,4-benzoquinone. 2-Polyprenyl-3-methyl-6-methoxy-1,4-benzoquinone + Reduced acceptor + Oxygen <=> 2-Polyprenyl-3-methyl-5-hydroxy-6-methoxy-1,4-benzoquinone + Acceptor + H2O (R08775, EC 1.14.13.-). Catalysed by 3-demethoxyubiquinol 3-hydroxylase: coq7.
  Links Ubiquinol and Ubiquinone. 2 Ubiquinol + Oxygen + 4 H+ <=> 2 Ubiquinone + 2 H2O + 4 H+ (R11325, EC 7.1.1.7). Catalysed by cytochrome bd ubiquinol oxidase subunit I: cydA (DSM104440_00777); cytochrome bd ubiquinol oxidase subunit II: cydB (DSM104440_00776).
  meso-2,6-Diaminoheptanedioate <=> UDP-N-acetylmuramoyl-L-alanyl-gamma-D-glutamyl-meso-2,6-diaminopimelate. ATP + UDP-N-acetylmuramoyl-L-alanyl-D-glutamate + meso-2,6-Diaminoheptanedioate <=> ADP + Orthophosphate + UDP-N-acetylmuramoyl-L-alanyl-gamma-D-glutamyl-meso-2,6-diaminopimelate (R02788, EC 6.3.2.13). Catalysed by UDP-N-acetylmuramoyl-L-alanyl-D-glutamate--2,6-diaminopimelate ligase: murE (DSM104440_00638).
  UDP-N-acetylmuramoyl-L-alanyl-gamma-D-glutamyl-meso-2,6-diaminopimelate <=> UDP-N-acetylmuramoyl-L-alanyl-D-glutamyl-6-carboxy-L-lysyl-D-alanyl-D-alanine. ATP + UDP-N-acetylmuramoyl-L-alanyl-gamma-D-glutamyl-meso-2,6-diaminopimelate + D-Alanyl-D-alanine <=> ADP + Orthophosphate + UDP-N-acetylmuramoyl-L-alanyl-D-glutamyl-6-carboxy-L-lysyl-D-alanyl-D-alanine (R04617, EC 6.3.2.10). Catalysed by UDP-N-acetylmuramoyl-tripeptide--D-alanyl-D-alanine ligase: murF (DSM104440_00639).
  UDP-N-acetylmuramoyl-L-alanyl-D-glutamyl-6-carboxy-L-lysyl-D-alanyl-D-alanine <=> Undecaprenyl-diphospho-N-acetylmuramoyl-L-alanyl-D-glutamyl-meso-2,6-diaminopimeloyl-D-alanyl-D-alanine. UDP-N-acetylmuramoyl-L-alanyl-D-glutamyl-6-carboxy-L-lysyl-D-alanyl-D-alanine + di-trans,poly-cis-Undecaprenyl phosphate <=> UMP + Undecaprenyl-diphospho-N-acetylmuramoyl-L-alanyl-D-glutamyl-meso-2,6-diaminopimeloyl-D-alanyl-D-alanine (R05630, EC 2.7.8.13). Catalysed by phospho-N-acetylmuramoyl-pentapeptide-transferase: mraY (DSM104440_00640).
  Undecaprenyl-diphospho-N-acetylmuramoyl-L-alanyl-D-glutamyl-meso-2,6-diaminopimeloyl-D-alanyl-D-alanine <=> Undecaprenyl-diphospho-N-acetylmuramoyl-(N-acetylglucosamine)-L-alanyl-D-glutamyl-meso-2,6-diaminopimeloyl-D-alanyl-D-alanine. Undecaprenyl-diphospho-N-acetylmuramoyl-L-alanyl-D-glutamyl-meso-2,6-diaminopimeloyl-D-alanyl-D-alanine + UDP-N-acetyl-alpha-D-glucosamine <=> Undecaprenyl-diphospho-N-acetylmuramoyl-(N-acetylglucosamine)-L-alanyl-D-glutamyl-meso-2,6-diaminopimeloyl-D-alanyl-D-alanine + UDP (R05032, EC 2.4.1.227). Catalysed by UDP-N-acetylglucosamine--N-acetylmuramyl-(pentapeptide) pyrophosphoryl-undecaprenol N-acetylglucosamine transferase: murG (DSM104440_00644).
  alpha,alpha'-Trehalose 6-phosphate <=> alpha,alpha-Trehalose. alpha,alpha'-Trehalose 6-phosphate + H2O <=> alpha,alpha-Trehalose + Orthophosphate (R02778, EC 3.1.3.12). Catalysed by trehalose 6-phosphate phosphatase: otsB (DSM104440_00864).
  Cellobiose <=> D-Glucose. Cellobiose + H2O <=> 2 D-Glucose (R00306, EC 3.2.1.21). Catalysed by beta-glucosidase: DSM104440_02061, DSM104440_02062; beta-glucosidase: bglA.
  Cellodextrin <=> Cellobiose. Cellodextrin + (n-2) H2O <=> (n-2) D-Glucose + Cellobiose (R02887, EC 3.2.1.21). Catalysed by beta-glucosidase: DSM104440_02061, DSM104440_02062; beta-glucosidase: bglA.
  beta-D-Glucoside <=> D-Glucose. beta-D-Glucoside + H2O <=> D-Glucose + ROH (R03527, EC 3.2.1.21). Catalysed by beta-glucosidase: DSM104440_02061, DSM104440_02062; beta-glucosidase: bglA.
  D-Glucuronolactone <=> D-Glucarate. D-Glucuronolactone + NAD+ + 2 H2O <=> D-Glucarate + NADH + H+ (R02957, EC 1.2.1.3). Catalysed by aldehyde dehydrogenase (NAD+): betB_2.
  D-Glucarate <=> 5-Dehydro-4-deoxy-D-glucarate. D-Glucarate <=> 5-Dehydro-4-deoxy-D-glucarate + H2O (R02752, EC 4.2.1.40). Catalysed by glucarate dehydratase: gudD_1 (DSM104440_01945), gudD_2 (DSM104440_02070).
  5-Dehydro-4-deoxy-D-glucarate <=> 2-Hydroxy-3-oxopropanoate. 5-Dehydro-4-deoxy-D-glucarate <=> Pyruvate + 2-Hydroxy-3-oxopropanoate (R02754, EC 4.1.2.20). Catalysed by 2-dehydro-3-deoxyglucarate aldolase: garL.
  D-Glucarate <=> 2-Dehydro-3-deoxy-D-glucarate. D-Glucarate <=> 2-Dehydro-3-deoxy-D-glucarate + H2O (R08056, EC 4.2.1.40). Catalysed by glucarate dehydratase: gudD_1, gudD_2.
  L-Arabinonate <=> 2-Dehydro-3-deoxy-L-arabinonate. L-Arabinonate <=> 2-Dehydro-3-deoxy-L-arabinonate + H2O (R02522, EC 4.2.1.25). Catalysed by L-arabonate dehydrase: araC_2 (DSM104440_01595).
  O-Succinyl-L-homoserine <=> 2-Oxobutanoate. O-Succinyl-L-homoserine + H2O <=> 2-Oxobutanoate + Succinate + Ammonia (R00999, EC 2.5.1.48). Catalysed by cystathionine gamma-synthase: metB.
  O-Succinyl-L-homoserine <=> L-Homocysteine. O-Succinyl-L-homoserine + Hydrogen sulfide <=> L-Homocysteine + Succinate (R01288, EC 2.5.1.48, 2.5.1.-). Catalysed by cystathionine gamma-synthase: metB; O-succinylhomoserine sulfhydrylase: metZ (DSM104440_01494).
  Indolepyruvate <=> Indole-3-acetaldehyde. Indolepyruvate <=> Indole-3-acetaldehyde + CO2 (R01974, EC 4.1.1.74). Catalysed by indolepyruvate decarboxylase: ipdC (DSM104440_01061).
  Indole-3-acetaldehyde <=> Indole-3-acetate. Indole-3-acetaldehyde + NAD+ + H2O <=> Indole-3-acetate + NADH + H+ (R02678, EC 1.2.1.3). Catalysed by aldehyde dehydrogenase (NAD+): betB_2.
  3-Hydroxyanthranilate <=> Cinnavalininate. 2 3-Hydroxyanthranilate + 4 Oxygen <=> Cinnavalininate + 2 Superoxide + 2 Hydrogen peroxide + 2 H+ (R02670, EC 1.11.1.6). Catalysed by catalase: katE.
  Nicotinate D-ribonucleotide <=> Nicotinate D-ribonucleoside. Nicotinate D-ribonucleotide + H2O <=> Nicotinate D-ribonucleoside + Orthophosphate (R03346, EC 3.1.3.5). Catalysed by 5'-nucleotidase: yhcR; 5'/3'-nucleotidase: surE.
  Nicotinate D-ribonucleoside <=> Nicotinate. Nicotinate D-ribonucleoside + Orthophosphate <=> Nicotinate + alpha-D-Ribose 1-phosphate + H+ (R02295, EC 2.4.2.1). Catalysed by purine-nucleoside phosphorylase: punA.
  NAD+ <=> NADP+. ATP + NAD+ <=> ADP + NADP+ (R00104, EC 2.7.1.23). Catalysed by NAD+ kinase: nadK (DSM104440_01511).
  NAD+ <=> NADP+. NADPH + NAD+ + H+ <=> NADP+ + NADH + H+ (R13176, EC 7.1.1.1). Catalysed by proton-translocating NAD(P)+ transhydrogenase subunit alpha: pntA (DSM104440_03077); proton-translocating NAD(P)+ transhydrogenase subunit beta: pntB (DSM104440_03078).
  dGDP <=> dGTP. dGTP + Pyruvate <=> dGDP + Phosphoenolpyruvate (R01858, EC 2.7.1.40). Catalysed by pyruvate kinase: pykA.
  dGDP <=> dGMP. ATP + dGMP <=> ADP + dGDP (R02090, EC 2.7.4.8). Catalysed by guanylate kinase: gmk.
  dCDP <=> dCMP. ATP + dCMP <=> ADP + dCDP (R01665, EC 2.7.4.25). Catalysed by CMP/dCMP kinase: cmk.
  L-Alanine <=> Pyruvate. L-Alanine + NAD+ + H2O <=> Pyruvate + Ammonia + NADH + H+ (R00396, EC 1.4.1.1). Catalysed by alanine dehydrogenase: ald (DSM104440_02442).
  L-Alanine <=> D-Alanine (R00401, EC 5.1.1.1). Catalysed by alanine racemase: dadX (DSM104440_02486).
  Formate <=> CO2. Formate + NAD+ <=> H+ + CO2 + NADH (R00519, EC 1.17.1.9). Catalysed by formate dehydrogenase major subunit: napA_2 (DSM104440_02397), napA_3 (DSM104440_03051); formate dehydrogenase iron-sulfur subunit: fdhB1 (DSM104440_02396); formate dehydrogenase subunit gamma: DSM104440_02394; formate dehydrogenase beta subunit: DSM104440_03052.
  Formyl-CoA <=> Oxalyl-CoA. Oxalyl-CoA <=> Formyl-CoA + CO2 (R01908, EC 4.1.1.8). Catalysed by oxalyl-CoA decarboxylase: oxc (DSM104440_03064).
  Formyl-CoA + Oxalate <=> Oxalyl-CoA + Formate. Formyl-CoA + Oxalate <=> Formate + Oxalyl-CoA (R07290, EC 2.8.3.16). Catalysed by formyl-CoA transferase: frc (DSM104440_03063).
  D-Arginine <=> 5-Guanidino-2-oxopentanoate. D-Arginine + 2-Oxo acid <=> 5-Guanidino-2-oxopentanoate + D-Amino acid (R02924, EC 2.6.1.21). Catalysed by D-alanine transaminase: dat.
  Indole <=> L-Tryptophan. L-Serine + Indole <=> L-Tryptophan + H2O (R00674, EC 4.2.1.20). Catalysed by tryptophan synthase alpha chain: trpA; tryptophan synthase beta chain: trpB.
  Pyridoxal phosphate <=> Pyridoxamine phosphate. Pyridoxamine phosphate + H2O + Oxygen <=> Pyridoxal phosphate + Ammonia + Hydrogen peroxide (R00277, EC 1.4.3.5). Catalysed by pyridoxamine 5'-phosphate oxidase: pdxH.
  D-Gluconic acid <=> D-Glucono-1,5-lactone. D-Glucono-1,5-lactone + H2O <=> D-Gluconic acid (R01519, EC 3.1.1.17). Catalysed by gluconolactonase: gnl.
  D-Glucono-1,5-lactone <=> beta-D-Glucose. beta-D-Glucose + NAD+ <=> D-Glucono-1,5-lactone + NADH + H+ (R01520, EC 1.1.1.47). Catalysed by glucose 1-dehydrogenase: bacC_2 (DSM104440_03400).
  D-Glucono-1,5-lactone <=> beta-D-Glucose. beta-D-Glucose + NADP+ <=> D-Glucono-1,5-lactone + NADPH + H+ (R01521, EC 1.1.1.47). Catalysed by glucose 1-dehydrogenase: bacC_2.
  O-Phospho-L-serine <=> L-Cysteine. O-Phospho-L-serine + Hydrogen sulfide <=> L-Cysteine + Orthophosphate (R07274, EC 2.5.1.47). Catalysed by cysteine synthase: cbs.
  Thymine <=> Thymidine. Thymidine + Orthophosphate <=> Thymine + 2-Deoxy-D-ribose 1-phosphate (R01570, EC 2.4.2.4). Catalysed by thymidine phosphorylase: deoA (DSM104440_02104).
  Thymidine <=> dTMP. ATP + Thymidine <=> ADP + dTMP (R01567, EC 2.7.1.21). Catalysed by thymidine kinase: tdk (DSM104440_00305).
  dTTP <=> dTMP. dTTP + H2O <=> dTMP + Diphosphate (R11323, EC 3.6.1.-). Catalysed by nucleoside triphosphate pyrophosphatase: yhdE.
  Thymidine <=> dTMP. dTMP + H2O <=> Thymidine + Orthophosphate (R01569, EC 3.1.3.5). Catalysed by 5'-nucleotidase: yhcR; 5'/3'-nucleotidase: surE.
  7,8-Diaminononanoate <=> 8-Amino-7-(carboxyamino)nonanoate. 7,8-Diaminononanoate + CO2 <=> 8-Amino-7-(carboxyamino)nonanoate (R12933, EC 6.3.3.3). Catalysed by dethiobiotin synthetase: bioD1.
  Pimeloyl-CoA <=> 6-Carboxyhex-2-enoyl-CoA. Pimeloyl-CoA + NAD+ <=> 6-Carboxyhex-2-enoyl-CoA + NADH + H+ (R05311, EC 1.3.1.62). Catalysed by pimeloyl-CoA dehydrogenase large subunit: DSM104440_00146; pimeloyl-CoA dehydrogenase small subunit: bcd (DSM104440_00147).
  3-Hydroxypimeloyl-CoA <=> 3-Oxopimeloyl-CoA. 3-Hydroxypimeloyl-CoA + NAD+ <=> 3-Oxopimeloyl-CoA + NADH + H+ (R05305, EC 1.1.1.35). Catalysed by 3-hydroxyacyl-CoA dehydrogenase / enoyl-CoA hydratase / 3-hydroxybutyryl-CoA epimerase: fadJ_2; 3-hydroxyacyl-CoA dehydrogenase: fadJ_1, fadN.
  3-Oxopimeloyl-CoA <=> Glutaryl-CoA. 3-Oxopimeloyl-CoA + CoA <=> Glutaryl-CoA + Acetyl-CoA (R05586, EC 2.3.1.16). Catalysed by acetyl-CoA acyltransferase: fadA_1, fadA_2.
  Biotin <=> Biotinyl-5'-AMP. ATP + Biotin <=> Diphosphate + Biotinyl-5'-AMP (R01074, EC 6.3.4.15). Catalysed by BirA family transcriptional regulator, biotin operon repressor / biotin---[acetyl-CoA-carboxylase] ligase: birA (DSM104440_00611).
  Biotinyl-5'-AMP <=> Holo-[carboxylase]. Biotinyl-5'-AMP + Apo-[carboxylase] <=> AMP + Holo-[carboxylase] (R05145, EC 6.3.4.15). Catalysed by BirA family transcriptional regulator, biotin operon repressor / biotin---[acetyl-CoA-carboxylase] ligase: birA.
  Allantoate <=> (S)-Ureidoglycine. Allantoate + H2O <=> (S)-Ureidoglycine + Ammonia + CO2 (R02423, EC 3.5.3.9). Catalysed by allantoate deiminase: amaB_2 (DSM104440_02720).
  (S)-Ureidoglycolate <=> Urea. (S)-Ureidoglycolate <=> Glyoxylate + Urea (R00776, EC 4.3.2.3). Catalysed by ureidoglycolate lyase: DSM104440_00102.
  Urea <=> HCO3-. Urea + 2 H2O <=> HCO3- + 2 Ammonia (R13420, EC 3.5.1.5). Catalysed by urease subunit alpha: ureC (DSM104440_02260); urease subunit beta: ureB (DSM104440_02259); urease subunit gamma: ureA (DSM104440_02258).
  HCO3- <=> CO2. HCO3- + H+ <=> CO2 + H2O (R10092, EC 4.2.1.1). Catalysed by carbonic anhydrase: can (DSM104440_03479); carbonic anhydrase: cah (DSM104440_02661); carbonic anhydrase: yrdA (DSM104440_03616).
  S-Adenosyl-L-homocysteine <=> S-Inosyl-L-homocysteine. S-Adenosyl-L-homocysteine + H2O <=> S-Inosyl-L-homocysteine + Ammonia (R00193, EC 3.5.4.28). Catalysed by 5-methylthioadenosine/S-adenosylhomocysteine deaminase: mtaD.
  7,8-Dihydrobiopterin <=> Biopterin. 7,8-Dihydrobiopterin + NADP+ <=> Biopterin + NADPH + H+ (R12644, EC 1.5.1.33). Catalysed by pteridine reductase: gdh_2 (DSM104440_03089).
  Tetrahydrobiopterin <=> Biopterin. Tetrahydrobiopterin + 2 NADP+ <=> Biopterin + 2 NADPH + 2 H+ (R01812, EC 1.5.1.33). Catalysed by pteridine reductase: gdh_2.
  Tetrahydrobiopterin <=> 4a-Hydroxytetrahydrobiopterin. L-Phenylalanine + Tetrahydrobiopterin + Oxygen <=> L-Tyrosine + 4a-Hydroxytetrahydrobiopterin (R07211, EC 1.14.16.1). Catalysed by phenylalanine-4-hydroxylase: phhA.
  4a-Hydroxytetrahydrobiopterin <=> Dihydrobiopterin. 4a-Hydroxytetrahydrobiopterin <=> Dihydrobiopterin + H2O (R04734, EC 4.2.1.96). Catalysed by 4a-hydroxytetrahydrobiopterin dehydratase: DSM104440_01333.
  Tetrahydrobiopterin <=> 7,8-Dihydrobiopterin. Tetrahydrobiopterin + NADP+ <=> 7,8-Dihydrobiopterin + NADPH + H+ (R11765, EC 1.5.1.3, 1.5.1.33). Catalysed by dihydrofolate reductase: dhfrIII; pteridine reductase: gdh_2.
  O-Acetyl-L-serine <=> S-Sulfo-L-cysteine. O-Acetyl-L-serine + Thiosulfate <=> S-Sulfo-L-cysteine + Acetate (R03132, EC 2.5.1.144). Catalysed by S-sulfo-L-cysteine synthase (O-acetyl-L-serine-dependent): cysM (DSM104440_02348).
  Naringenin <=> Naringenin 7-O-beta-D-glucoside. Naringenin 7-O-beta-D-glucoside + H2O <=> Naringenin + beta-D-Glucose (R13081, EC 3.2.1.21). Catalysed by beta-glucosidase: DSM104440_02061, DSM104440_02062; beta-glucosidase: bglA.
  (S)-3-Sulfolactate <=> 3-Sulfopyruvate. (S)-3-Sulfolactate + NAD+ <=> 3-Sulfopyruvate + NADH + H+ (R05693, EC 1.1.1.310). Catalysed by (S)-sulfolactate dehydrogenase: slcC (DSM104440_02014).
  (2R)-3-Sulfolactate <=> 3-Sulfopyruvate. (2R)-3-Sulfolactate + NADP+ <=> 3-Sulfopyruvate + NADPH + H+ (R07137, EC 1.1.1.338). Catalysed by (2R)-3-sulfolactate dehydrogenase (NADP+): comC (DSM104440_03444).
  (2R)-3-Sulfolactate <=> Pyruvate. (2R)-3-Sulfolactate <=> Pyruvate + HSO3- (R07633, EC 4.4.1.24). Catalysed by (2R)-sulfolactate sulfo-lyase subunit alpha: suyA (DSM104440_03460); (2R)-sulfolactate sulfo-lyase subunit beta: suyB (DSM104440_03459).
  (S)-4-Hydroxymandelonitrile <=> Dhurrin. Dhurrin + H2O <=> (S)-4-Hydroxymandelonitrile + beta-D-Glucose (R10035, EC 3.2.1.21). Catalysed by beta-glucosidase: DSM104440_02061, DSM104440_02062; beta-glucosidase: bglA.
  S-(Hydroxymethyl)glutathione <=> S-Formylglutathione. S-(Hydroxymethyl)glutathione + NAD+ <=> S-Formylglutathione + NADH + H+ (R06983, EC 1.1.1.284). Catalysed by S-(hydroxymethyl)glutathione dehydrogenase / alcohol dehydrogenase: flhA.
  S-Formylglutathione <=> Formate. S-Formylglutathione + H2O <=> Formate + Glutathione (R00527, EC 3.1.2.12). Catalysed by S-formylglutathione hydrolase: fghA (DSM104440_01579).
  D-Galacturonate <=> D-Galactaro-1,5-lactone. D-Galacturonate + NAD+ <=> D-Galactaro-1,5-lactone + NADH + H+ (R10841, EC 1.1.1.203). Catalysed by uronate dehydrogenase: udh (DSM104440_01432).
  D-Galactaro-1,5-lactone <=> D-Galactaro-1,4-lactone (R10846, EC 5.4.1.4). Catalysed by D-galactarolactone isomerase: DSM104440_01301.
  Molybdoenzyme molybdenum cofactor <=> Guanylyl molybdenum cofactor. Molybdoenzyme molybdenum cofactor + GTP <=> Guanylyl molybdenum cofactor + Diphosphate (R11581, EC 2.7.7.77). Catalysed by molybdenum cofactor guanylyltransferase: mobA (DSM104440_02406).
  Molybdoenzyme molybdenum cofactor <=> Cytidylyl molybdenum cofactor. Molybdoenzyme molybdenum cofactor + CTP <=> Cytidylyl molybdenum cofactor + Diphosphate (R11582, EC 2.7.7.76). Catalysed by molybdenum cofactor cytidylyltransferase: DSM104440_02573.
  5-Oxoproline <=> L-Glutamate. ATP + 5-Oxoproline + 2 H2O <=> ADP + Orthophosphate + L-Glutamate (R00251, EC 3.5.2.9). Catalysed by 5-oxoprolinase (ATP-hydrolysing): DSM104440_00185.
  Propanoate <=> Propanoyl-CoA. ATP + Propanoate + CoA <=> AMP + Diphosphate + Propanoyl-CoA (R00925, EC 6.2.1.1, 6.2.1.17). Catalysed by acetyl-CoA synthetase: acsA_2; propionyl-CoA synthetase: acs (DSM104440_01719).
  D-Tagatose 6-phosphate <=> D-Tagatose 1,6-bisphosphate. D-Tagatose 6-phosphate + ATP <=> D-Tagatose 1,6-bisphosphate + ADP (R03236, EC 2.7.1.11). Catalysed by ATP-dependent phosphofructokinase / diphosphate-dependent phosphofructokinase: pfp.
  myo-Inositol 4-phosphate <=> myo-Inositol. myo-Inositol 4-phosphate + H2O <=> myo-Inositol + Orthophosphate (R01186, EC 3.1.3.25). Catalysed by myo-inositol-1(or 4)-monophosphatase: suhB.
  4-Aminobutyraldehyde <=> 4-Aminobutanoate. 4-Aminobutyraldehyde + NADP+ + H2O <=> 4-Aminobutanoate + NADPH + H+ (R01986, EC 1.2.1.3). Catalysed by aldehyde dehydrogenase (NAD+): betB_2.
  4-Aminobutyraldehyde <=> 4-Aminobutanoate. 4-Aminobutyraldehyde + NAD+ + H2O <=> 4-Aminobutanoate + NADH + H+ (R02549, EC 1.2.1.3). Catalysed by aldehyde dehydrogenase (NAD+): betB_2.
  3,4-Dihydroxymandelaldehyde <=> 3,4-Dihydroxyphenylethyleneglycol. 3,4-Dihydroxyphenylethyleneglycol + NAD+ <=> 3,4-Dihydroxymandelaldehyde + NADH + H+ (R04880, EC 1.1.1.1). Catalysed by S-(hydroxymethyl)glutathione dehydrogenase / alcohol dehydrogenase: flhA.
  L-Glutamate 5-semialdehyde <=> L-Glutamate. L-Glutamate 5-semialdehyde + NAD+ + H2O <=> L-Glutamate + NADH + H+ (R00245, EC 1.2.1.88). Catalysed by RHH-type transcriptional regulator, proline utilization regulon repressor / proline dehydrogenase / delta 1-pyrroline-5-carboxylate dehydrogenase: putA.
  sn-Glycerol 3-phosphate <=> Glycerone phosphate. sn-Glycerol 3-phosphate + NAD+ <=> Glycerone phosphate + NADH + H+ (R00842, EC 1.1.1.94). Catalysed by glycerol-3-phosphate dehydrogenase (NAD(P)+): gpsA (DSM104440_00683).
  sn-Glycerol 3-phosphate <=> Glycerone phosphate. sn-Glycerol 3-phosphate + NADP+ <=> Glycerone phosphate + NADPH + H+ (R00844, EC 1.1.1.94). Catalysed by glycerol-3-phosphate dehydrogenase (NAD(P)+): gpsA.
  sn-Glycerol 3-phosphate <=> Glycerol. ATP + Glycerol <=> ADP + sn-Glycerol 3-phosphate (R00847, EC 2.7.1.30). Catalysed by glycerol kinase: glpK (DSM104440_01337).
  sn-Glycerol 3-phosphate <=> Glycerone phosphate. sn-Glycerol 3-phosphate + FAD <=> Glycerone phosphate + FADH2 (R00848, EC 1.1.5.3). Catalysed by glycerol-3-phosphate dehydrogenase subunit C: glpC (DSM104440_01549).
  sn-Glycerol 3-phosphate <=> 1-Acyl-sn-glycerol 3-phosphate. Acyl phosphate + sn-Glycerol 3-phosphate <=> 1-Acyl-sn-glycerol 3-phosphate + Orthophosphate (R12241, EC 2.3.1.275). Catalysed by acyl phosphate:glycerol-3-phosphate acyltransferase: plsY (DSM104440_03437).
  1,2-Diacyl-sn-glycerol <=> Phosphatidate. ATP + 1,2-Diacyl-sn-glycerol <=> ADP + Phosphatidate (R02240, EC 2.7.1.107). Catalysed by diacylglycerol kinase (ATP): dgkA (DSM104440_02639).
  N-Acetyl-D-glucosamine 6-phosphate <=> D-Glucosamine 6-phosphate. N-Acetyl-D-glucosamine 6-phosphate + H2O <=> D-Glucosamine 6-phosphate + Acetate (R02059, EC 3.5.1.25). Catalysed by N-acetylglucosamine-6-phosphate deacetylase: nagA (DSM104440_03572).
  N-Acetyl-D-glucosamine 6-phosphate <=> N-Acetylmuramic acid 6-phosphate. (R)-Lactate + N-Acetyl-D-glucosamine 6-phosphate <=> N-Acetylmuramic acid 6-phosphate + H2O (R08555, EC 4.2.1.126). Catalysed by N-acetylmuramic acid 6-phosphate etherase: murQ (DSM104440_01603).
  Globotriaosylceramide <=> Globoside. H2O + Globoside <=> N-Acetyl-D-galactosamine + Globotriaosylceramide (R05963, EC 3.2.1.52). Catalysed by hexosaminidase: DSM104440_03576.
  GM3 <=> GM2. GM2 + H2O <=> GM3 + N-Acetyl-D-galactosamine (R06004, EC 3.2.1.52). Catalysed by hexosaminidase: DSM104440_03576.
  Phosphatidylglycerophosphate <=> Phosphatidylglycerol. Phosphatidylglycerophosphate + H2O <=> Phosphatidylglycerol + Orthophosphate (R02029, EC 3.1.3.27). Catalysed by phosphatidylglycerophosphatase A: pgpA (DSM104440_01536).
  CDP-diacylglycerol + Phosphatidylglycerol <=> Cardiolipin. Phosphatidylglycerol + CDP-diacylglycerol <=> Cardiolipin + CMP (R02030, EC 2.7.8.41). Catalysed by cardiolipin synthase (CMP-forming): pgsA (DSM104440_02115).
  Cardiolipin <=> Phosphatidylglycerol. 2 Phosphatidylglycerol <=> Cardiolipin + Glycerol (R07390, EC 2.7.8.-). Catalysed by cardiolipin synthase A/B: clsA_1 (DSM104440_02687), clsA_2 (DSM104440_03579).
  Cardiolipin <=> Phosphatidylglycerol. Phosphatidylglycerol + Phosphatidylethanolamine <=> Cardiolipin + Ethanolamine (R11062, EC 2.7.8.-). Catalysed by cardiolipin synthase C: clsC (DSM104440_01604).
  D-Glucose 6-phosphate <=> D-Glucose. ATP + D-Glucose <=> ADP + D-Glucose 6-phosphate (R00299, EC 2.7.1.2). Catalysed by glucokinase: glk.
  D-Glucose 6-phosphate <=> D-Fructose 6-phosphate (R00771, EC 5.3.1.9). Catalysed by glucose-6-phosphate isomerase: pgi.
  D-Ornithine <=> 5-Amino-2-oxopentanoic acid. D-Ornithine + 2-Oxo acid <=> 5-Amino-2-oxopentanoic acid + D-Amino acid (R02459, EC 2.6.1.21). Catalysed by D-alanine transaminase: dat.

Name of this pathway: Metabolic pathways - Usitatibacter palustris
KEGG pathway upl01100
